Cyanate Degradation (SMP0354785)

Organism: Escherichia coli O26:H11 str. 11368
Category: Metabolite Pathway / Metabolic
Propagated by homology from SMP0002111

Description
The cyanate degradation pathway begins with the transportation of cyanate into the cytosol through a cynX transporter. Once inside the cytosol cyanate reacts with hydrogen carbonate and a hydrogen ion through a cyanase resulting in the release of carbon dioxide and carbamate. Carbamate reacts spontaneously with hydrogen resulting in the release of ammonium and carbon dioxide. Carbon dioxide reacts with water through carbonic anhydrase resulting in the release of hydrogen ion and hydrogen carbonate.

References
PMID 2822670, PMID 6336748, PMID 3049588, PMID 8202364, PMID 9278503, PMID 16738553